Purine metabolism in an organism or community that the file does not name
Subsystem of WT_bin_22_pep (JianfengLiu1/Biohydrogen_GEMs_iMeta), a genome-scale metabolic model of an organism or community that the file does not name. It holds 4 reactions and 2 genes.
The model file names no subsystems; reactions are grouped by the subsystem or pathway that their identifiers have in BiGG, VMH, KEGG or MetaCyc, so a group may be only a fragment of its pathway.

1. DGTP:pyruvate 2-O-phosphotransferase, cytosol, EC 2.7.1.40
   DGDP + H+ + Phosphoenolpyruvate -> DGTP + Pyruvate  (cytosol)
   Genes: WT_bin_22_GM000455

2. Deoxyadenosine kinase, EC 2.7.1.145, 2.7.1.74, 2.7.1.76
   ATP + Deoxyadenosine -> ADP + DAMP + H+  (cytosol)

3. Nucleoside diphosphate kinase  ATPIDP, EC 2.7.4.6
   ATP + IDP <-> ADP + ITP  (cytosol)
   Genes: WT_bin_22_GM000451

4. DATP:pyruvate O2-phosphotransferase Purine metabolism EC:2.7.1.40
   DADP + H+ + Phosphoenolpyruvate -> DATP + Pyruvate  (cytosol)
   Genes: WT_bin_22_GM000455